Galactose metabolism in Escherichia coli EC1869
Subsystem of AGORA2 Escherichia coli EC1869, a genome-scale metabolic model of Escherichia coli EC1869, version 2.01. It holds 15 reactions and 21 genes.

- 2-Dehydro-3-deoxy-D-galactonate 6-phosphate <-> Glyceraldehyde 3-phosphate + Pyruvate in the cytosol. 2-dehydro-3-deoxy-6-phosphogalactonate aldolase (EC 4.1.2.21), encoded by ECEC1869_RS06705.
- D-Tagatose 1,6-biphosphate <-> Dihydroxyacetone phosphate + Glyceraldehyde 3-phosphate in the cytosol. Tagatose-bisphosphate aldolase (EC 4.1.2.40), encoded by ECEC1869_RS06320.
- 6-Phospho-D-galactose <-> D-Tagatose 6-phosphate in the cytosol. galactose-6-phosphate isomerase (EC 5.3.1.26), encoded by WP_000151715.1 or ECEC1869_RS24455.
- Galactitol 1-phosphate + NAD+ <-> H+ + NADH + D-Tagatose 6-phosphate in the cytosol. Galactitol-1-phosphate dehydrogenase (EC 1.1.1.251), encoded by (WP_000844219.1 or ECEC1869_RS11780) or (ECEC1869_RS11780 or WP_000844219.1).
- Galactitol 1-phosphate + NAD+ <-> L-Tagatose 6-phosphate + NADH in the cytosol. galactitol-1-phosphate:NAD+ oxidoreductase, encoded by ECEC1869_RS11780 or WP_000844219.1.
- 3-Ketolactose + H2O <-> 3-Keto-beta-D-galactose + beta D-glucose in the cytosol. 3-Ketolactose galactohydrolase, encoded by WP_000177947.1 or ECEC1869_RS22915.
- H2O + Lactose -> D-Galactose + D-glucose in the cytosol. b-galactosidase (EC 3.2.1.23), encoded by (ECEC1869_RS22915 or WP_000177947.1) or (WP_000177947.1 or ECEC1869_RS22915).
- D-Galactose + H+ + NADH <-> galactitol + NAD+ in the cytosol. D-Galactose:NAD+ 1-oxidoreductase, encoded by WP_001186359.1.
- D-Galactose + H+ + NADPH <-> galactitol + NADP+ in the cytosol. D-Galactose:NADP+ 1-Oxidoreductase (EC 1.1.1.21), encoded by WP_001186359.1.
- ATP + D-Galactose -> ADP + D-galactopyranose 1-phosphate + H+ in the cytosol. Galactokinase (EC 2.7.1.6), encoded by ECEC1869_RS20955 or WP_000053415.1.
- D-galactopyranose 1-phosphate + H+ + UTP <-> Diphosphate + UDP-D-galactose(2-) in the cytosol. Galactose-1-Phosphate Uridylyltransferase (EC 2.7.7.10, 2.7.7.64), encoded by ECEC1869_RS20950 or WP_000191541.1.
- UDPglucose <-> UDP-D-galactose(2-) in the cytosol. UDPglucose 4-Epimerase (EC 5.1.3.2), encoded by WP_001265448.1 or ECEC1869_RS12185 or ECEC1869_RS20945.
- D-galactopyranose 1-phosphate + UDPglucose <-> D-Glucose 1-phosphate + UDP-D-galactose(2-) in the cytosol. UDPglucose-Hexose-1-Phosphate Uridylyltransferase (EC 2.7.7.12), no gene assigned.
- D-Glucose 1-phosphate + H+ + UTP <-> Diphosphate + UDPglucose in the cytosol. UTP-Glucose-1-Phosphate Uridylyltransferase (EC 2.7.7.9), encoded by ECEC1869_RS0127370 or ECEC1869_RS16955 or WP_000718995.1 or WP_000183060.1.
- 1,4-Lactone + H2O <-> 4-Hydroxyacid + H+ in the cytosol. 1,4-Lactone hydroxyacylhydrolase, encoded by WP_000635546.1.

Genes: ECEC1869_RS06705, WP_001186359.1, WP_000151715.1, ECEC1869_RS24455, ECEC1869_RS20955, WP_000053415.1, ECEC1869_RS20950, WP_000191541.1, ECEC1869_RS0127370, ECEC1869_RS16955, WP_000718995.1, WP_000183060.1, WP_000844219.1, ECEC1869_RS11780, WP_000177947.1, ECEC1869_RS22915, WP_000635546.1, ECEC1869_RS06320, WP_001265448.1, ECEC1869_RS12185, ECEC1869_RS20945